A KEGG organism pathway
Organism: Aureimonas sp. OT7 (Prokaryotes > Bacteria > Alphaproteobacteria > Aureimonas)
The steps and any description are KEGG's general ones. This genome's genes are matched to them by orthology.

## Reactions
- 3-Hydroxyanthranilate => Cinnavalininate. 2 3-Hydroxyanthranilate + 4 Oxygen <=> Cinnavalininate + 2 Superoxide + 2 Hydrogen peroxide + 2 H+ (R02670, EC 1.11.1.6). Catalysed by catalase: IGS74_03570.
- Indole-3-acetaldehyde => Indole-3-acetate. Indole-3-acetaldehyde + NAD+ + H2O <=> Indole-3-acetate + NADH + H+ (R02678, EC 1.2.1.3). Catalysed by aldehyde dehydrogenase (NAD+): IGS74_12890.
- 2-Oxoadipate => Glutaryl-CoA. 2-Oxoadipate + CoA + NAD+ <=> Glutaryl-CoA + CO2 + NADH + H+ (R01933, EC 1.2.1.-). Catalysed by dihydrolipoyl dehydrogenase: IGS74_01895, lpdA (IGS74_12995); 2-oxoglutarate dehydrogenase E2 component (dihydrolipoamide succinyltransferase): odhB (IGS74_01910).
- Glutaryl-CoA => Crotonoyl-CoA. Glutaryl-CoA + Electron-transferring flavoprotein <=> Crotonoyl-CoA + Reduced electron-transferring flavoprotein + CO2 (R02488, EC 1.3.8.6). Catalysed by glutaryl-CoA dehydrogenase: IGS74_17075.
- Crotonoyl-CoA => (S)-3-Hydroxybutanoyl-CoA. (S)-3-Hydroxybutanoyl-CoA <=> Crotonoyl-CoA + H2O (R03026, EC 4.2.1.17). Catalysed by 3-hydroxyacyl-CoA dehydrogenase / enoyl-CoA hydratase / 3-hydroxybutyryl-CoA epimerase: IGS74_08345, IGS74_16695.
- (S)-3-Hydroxybutanoyl-CoA => Acetoacetyl-CoA. (S)-3-Hydroxybutanoyl-CoA + NAD+ <=> Acetoacetyl-CoA + NADH + H+ (R01975, EC 1.1.1.35). Catalysed by 3-hydroxyacyl-CoA dehydrogenase / enoyl-CoA hydratase / 3-hydroxybutyryl-CoA epimerase: IGS74_08345, IGS74_16695.
- Acetoacetyl-CoA => Acetyl-CoA. 2 Acetyl-CoA <=> CoA + Acetoacetyl-CoA (R00238, EC 2.3.1.9). Catalysed by acetyl-CoA C-acetyltransferase: IGS74_02140, IGS74_08340, IGS74_16690, IGS74_18560.
- 5-Hydroxyindoleacetaldehyde => 5-Hydroxyindoleacetate. 5-Hydroxyindoleacetaldehyde + NAD+ + H2O <=> 5-Hydroxyindoleacetate + H+ + NADH (R04903, EC 1.2.1.3). Catalysed by aldehyde dehydrogenase (NAD+): IGS74_12890.

Name of this pathway: Tryptophan metabolism - Aureimonas sp. OT7
KEGG pathway aala00380
Class: Metabolism > Amino acid metabolism
